B_fragilis (behzadk/ParaGEM): Cell Envelope Biosynthesis
Organism: an organism or community that the file does not name
116 reactions and 39 genes.
The model file names no subsystems; reactions are grouped by the subsystem or pathway that their identifiers have in BiGG, VMH, KEGG or MetaCyc, so a group may be only a fragment of its pathway.

1. 3-oxoacyl-[acyl-carrier-protein] reductase (n-C4:0), EC 1.1.1.100
   Acetoacetyl-ACP + H+ + NADPH <=> (3R)-3-Hydroxyacyl-[acyl-carrier protein] + NADP+  (cytosol)
   Genes: CAH09609_1

2. 3-hydroxyacyl-[acyl-carrier-protein] dehydratase (n-C4:0), EC 4.2.1.58
   (3R)-3-Hydroxyacyl-[acyl-carrier protein] => But-2-enoyl-[acyl-carrier protein] + H2O  (cytosol)

3. Enoyl-[acyl-carrier-protein] reductase (NADH) (n-C4:0), EC 2.3.1.-
   But-2-enoyl-[acyl-carrier protein] + H+ + NADH => Butyryl-ACP (n-C4:0ACP) + NAD+  (cytosol)
   Genes: CAH06637_1 or CAH07117_1

4. 3-oxoacyl-[acyl-carrier-protein] synthase (n-C6:0), EC 2.3.1.86
   Butyryl-ACP (n-C4:0ACP) + H+ + Malonyl-[acyl-carrier protein] => 3-Oxohexanoyl-[acyl-carrier protein] + Acyl carrier protein + CO2  (cytosol)
   Genes: CAH05955_1 or CAH08742_1 or CAH09581_1

5. 3-oxoacyl-[acyl-carrier-protein] reductase (n-C6:0), EC 2.3.1.86
   3-Oxohexanoyl-[acyl-carrier protein] + H+ + NADPH <=> (R)-3-Hydroxyhexanoyl-[acyl-carrier protein] + NADP+  (cytosol)
   Genes: CAH09609_1

6. 3-hydroxyacyl-[acyl-carrier-protein] dehydratase (n-C6:0), EC 4.2.1.59
   (R)-3-Hydroxyhexanoyl-[acyl-carrier protein] => H2O + Trans-Hex-2-enoyl-[acyl-carrier protein]  (cytosol)

7. Enoyl-[acyl-carrier-protein] reductase (NADH) (n-C6:0), EC 2.3.1.-
   H+ + NADH + Trans-Hex-2-enoyl-[acyl-carrier protein] => Hexanoyl-ACP (n-C6:0ACP) + NAD+  (cytosol)
   Genes: CAH06637_1 or CAH07117_1

8. 3-oxoacyl-[acyl-carrier-protein] synthase (n-C8:0), EC 2.3.1.86
   H+ + Hexanoyl-ACP (n-C6:0ACP) + Malonyl-[acyl-carrier protein] => 3-Oxooctanoyl-[acyl-carrier protein] + Acyl carrier protein + CO2  (cytosol)
   Genes: CAH05955_1 or CAH08742_1 or CAH09581_1

9. 3-oxoacyl-[acyl-carrier-protein] reductase (n-C8:0), EC 2.3.1.86
   3-Oxooctanoyl-[acyl-carrier protein] + H+ + NADPH <=> (R)-3-Hydroxyoctanoyl-[acyl-carrier protein] + NADP+  (cytosol)
   Genes: CAH09609_1

10. 3-hydroxyacyl-[acyl-carrier-protein] dehydratase (n-C8:0), EC 4.2.1.59
   (R)-3-Hydroxyoctanoyl-[acyl-carrier protein] => H2O + Trans-Oct-2-enoyl-[acyl-carrier protein]  (cytosol)

11. Enoyl-[acyl-carrier-protein] reductase (NADH) (n-C8:0), EC 2.3.1.-
   H+ + NADH + Trans-Oct-2-enoyl-[acyl-carrier protein] => NAD+ + Octanoyl-ACP (n-C8:0ACP)  (cytosol)
   Genes: CAH06637_1 or CAH07117_1

12. 3-oxoacyl-[acyl-carrier-protein] synthase (n-C10:0), EC 2.3.1.86
   H+ + Malonyl-[acyl-carrier protein] + Octanoyl-ACP (n-C8:0ACP) => 3-Oxodecanoyl-[acyl-carrier protein] + Acyl carrier protein + CO2  (cytosol)
   Genes: CAH05955_1 or CAH08742_1 or CAH09581_1

13. 3-oxoacyl-[acyl-carrier-protein] reductase (n-C10:0), EC 2.3.1.86
   3-Oxodecanoyl-[acyl-carrier protein] + H+ + NADPH <=> (R)-3-Hydroxydecanoyl-[acyl-carrier protein] + NADP+  (cytosol)
   Genes: CAH09609_1

14. 3-hydroxyacyl-[acyl-carrier-protein] dehydratase (n-C10:0), EC 4.2.1.59
   (R)-3-Hydroxydecanoyl-[acyl-carrier protein] => H2O + Trans-Dec-2-enoyl-[acyl-carrier protein]  (cytosol)

15. Enoyl-[acyl-carrier-protein] reductase (NADH) (n-C10:0), EC 2.3.1.-
   H+ + NADH + Trans-Dec-2-enoyl-[acyl-carrier protein] => Decanoyl-ACP (n-C10:0ACP) + NAD+  (cytosol)
   Genes: CAH06637_1 or CAH07117_1

16. 3-oxoacyl-[acyl-carrier-protein] synthase (n-C12:0), EC 2.3.1.86
   Decanoyl-ACP (n-C10:0ACP) + H+ + Malonyl-[acyl-carrier protein] => 3-Oxododecanoyl-[acyl-carrier protein] + Acyl carrier protein + CO2  (cytosol)
   Genes: CAH05955_1 or CAH08742_1 or CAH09581_1

17. 3-oxoacyl-[acyl-carrier-protein] reductase (n-C12:0), EC 2.3.1.86
   3-Oxododecanoyl-[acyl-carrier protein] + H+ + NADPH <=> (R)-3-Hydroxydodecanoyl-[acyl-carrier protein] + NADP+  (cytosol)
   Genes: CAH09609_1

18. 3-hydroxyacyl-[acyl-carrier-protein] dehydratase (n-C12:0), EC 4.2.1.59
   (R)-3-Hydroxydodecanoyl-[acyl-carrier protein] => H2O + Trans-Dodec-2-enoyl-[acyl-carrier protein]  (cytosol)

19. Enoyl-[acyl-carrier-protein] reductase (NADH) (n-C12:0), EC 2.3.1.-
   H+ + NADH + Trans-Dodec-2-enoyl-[acyl-carrier protein] => Dodecanoyl-ACP (n-C12:0ACP) + NAD+  (cytosol)
   Genes: CAH06637_1 or CAH07117_1

20. 3-oxoacyl-[acyl-carrier-protein] synthase (n-C14:0), EC 2.3.1.86
   Dodecanoyl-ACP (n-C12:0ACP) + H+ + Malonyl-[acyl-carrier protein] => 3-Oxotetradecanoyl-[acyl-carrier protein] + Acyl carrier protein + CO2  (cytosol)
   Genes: CAH05955_1 or CAH08742_1 or CAH09581_1

21. 3-oxoacyl-[acyl-carrier-protein] reductase (n-C14:0), EC 2.3.1.86
   3-Oxotetradecanoyl-[acyl-carrier protein] + H+ + NADPH <=> (R)-3-Hydroxytetradecanoyl-[acyl-carrier protein] + NADP+  (cytosol)
   Genes: CAH09609_1

22. 3-hydroxyacyl-[acyl-carrier-protein] dehydratase (n-C14:0), EC 4.2.1.59
   (R)-3-Hydroxytetradecanoyl-[acyl-carrier protein] => H2O + Trans-Tetradec-2-enoyl-[acyl-carrier protein]  (cytosol)

23. Enoyl-[acyl-carrier-protein] reductase (NADH) (n-C14:0), EC 2.3.1.-
   H+ + NADH + Trans-Tetradec-2-enoyl-[acyl-carrier protein] => Myristoyl-ACP (n-C14:0ACP) + NAD+  (cytosol)
   Genes: CAH06637_1 or CAH07117_1

24. 3-oxoacyl-[acyl-carrier-protein] synthase (n-C16:0), EC 2.3.1.86
   H+ + Malonyl-[acyl-carrier protein] + Myristoyl-ACP (n-C14:0ACP) => 3-Oxohexadecanoyl-[acyl-carrier protein] + Acyl carrier protein + CO2  (cytosol)
   Genes: CAH05955_1 or CAH08742_1 or CAH09581_1

25. 3-oxoacyl-[acyl-carrier-protein] reductase (n-C16:0), EC 2.3.1.86
   3-Oxohexadecanoyl-[acyl-carrier protein] + H+ + NADPH <=> R-3-hydroxypalmitoyl-[acyl-carrier protein] + NADP+  (cytosol)
   Genes: CAH09609_1

26. 3-hydroxyacyl-[acyl-carrier-protein] dehydratase (n-C16:0), EC 4.2.1.59
   R-3-hydroxypalmitoyl-[acyl-carrier protein] => H2O + Trans-Hexadec-2-enoyl-[acyl-carrier protein]  (cytosol)

27. Enoyl-[acyl-carrier-protein] reductase (NADH) (n-C16:0), EC 1.3.1.9
   H+ + NADH + Trans-Hexadec-2-enoyl-[acyl-carrier protein] => NAD+ + Palmitoyl-ACP (n-C16:0ACP)  (cytosol)
   Genes: CAH06637_1 or CAH07117_1

28. 3-oxoacyl-[acyl-carrier-protein] synthase (n-C18:0), EC 2.3.1.41
   H+ + Malonyl-[acyl-carrier protein] + Palmitoyl-ACP (n-C16:0ACP) => 3-Oxooctadecanoyl-[acyl-carrier protein] + Acyl carrier protein + CO2  (cytosol)
   Genes: CAH05955_1 or CAH08742_1 or CAH09581_1

29. 3-oxoacyl-[acyl-carrier-protein] reductase (n-C18:0), EC 1.1.1.100
   3-Oxooctadecanoyl-[acyl-carrier protein] + H+ + NADPH <=> (R)-3-Hydroxyoctadecanoyl-[acyl-carrier protein] + NADP+  (cytosol)
   Genes: CAH09609_1

30. 3-hydroxyacyl-[acyl-carrier-protein] dehydratase (n-C18:0), EC 4.2.1.61
   (R)-3-Hydroxyoctadecanoyl-[acyl-carrier protein] => H2O + Trans-octadec-2-enoyl-[acyl-carrier protein]  (cytosol)

31. Enoyl-[acyl-carrier-protein] reductase (NADH) (n-C18:0), EC 1.3.1.9
   H+ + NADH + Trans-octadec-2-enoyl-[acyl-carrier protein] => NAD+ + Octadecanoyl-ACP (n-C18:0ACP)  (cytosol)
   Genes: CAH06637_1 or CAH07117_1

32. Enoyl-[acyl-carrier-protein] reductase (NADPH) (n-C18:0), EC 1.3.1.10
   H+ + NADPH + Trans-octadec-2-enoyl-[acyl-carrier protein] => NADP+ + Octadecanoyl-ACP (n-C18:0ACP)  (cytosol)
   Genes: CAH06637_1

33. Acyl-[acyl-carrier-protein] synthetase (n-C14:0), EC 6.2.1.20
   Acyl carrier protein + ATP + Tetradecanoate (n-C14:0) => AMP + Myristoyl-ACP (n-C14:0ACP) + Diphosphate  (cytosol)
   Genes: CAH07895_1

34. Acyl-[acyl-carrier-protein] synthetase  (n-C14:1), EC 6.2.1.20
   Acyl carrier protein + ATP + Tetradecenoate (n-C14:1) => AMP + Diphosphate + Cis-tetradec-7-enoyl-[acyl-carrier protein] (n-C14:1)  (cytosol)
   Genes: CAH07895_1

35. 3-oxoacyl-[acyl-carrier-protein] synthase (n-C16:1), EC 2.3.1.41
   H+ + Malonyl-[acyl-carrier protein] + Cis-tetradec-7-enoyl-[acyl-carrier protein] (n-C14:1) => 3-oxo-cis-palm-9-eoyl-[acyl-carrier protein] + Acyl carrier protein + CO2  (cytosol)
   Genes: CAH05955_1 or CAH08742_1 or CAH09581_1

36. 3-oxoacyl-[acyl-carrier-protein] reductase (n-C16:1), EC 1.1.1.100
   3-oxo-cis-palm-9-eoyl-[acyl-carrier protein] + H+ + NADPH => (R)-3-hydroxy-cis-palm-9-eoyl-[acyl-carrier protein] + NADP+  (cytosol)
   Genes: CAH09609_1

37. 3-hydroxyacyl-[acyl-carrier-protein] dehydratase (n-C16:1), EC 4.2.1.61
   (R)-3-hydroxy-cis-palm-9-eoyl-[acyl-carrier protein] => H2O + Trans-3-cis-9-palmitoleoyl-[acyl-carrier protein]  (cytosol)

38. Enoyl-[acyl-carrier-protein] reductase (NADH) (n-C16:1), EC 1.3.1.9
   H+ + NADH + Trans-3-cis-9-palmitoleoyl-[acyl-carrier protein] => Cis-hexadec-9-enoyl-[acyl-carrier protein] (n-C16:1) + NAD+  (cytosol)
   Genes: CAH06637_1 or CAH07117_1

39. 3-oxoacyl-[acyl-carrier-protein] synthase (n-C18:1), EC 2.3.1.179
   H+ + Cis-hexadec-9-enoyl-[acyl-carrier protein] (n-C16:1) + Malonyl-[acyl-carrier protein] => 3-oxo-cis-vacc-11-enoyl-[acyl-carrier protein] + Acyl carrier protein + CO2  (cytosol)
   Genes: CAH05955_1 or CAH08742_1 or CAH09581_1

40. 3-oxoacyl-[acyl-carrier-protein] reductase (n-C18:1), EC 1.1.1.100
   3-oxo-cis-vacc-11-enoyl-[acyl-carrier protein] + H+ + NADPH => (R)-3-hydroxy-cis-vacc-11-enoyl-[acyl-carrier protein] + NADP+  (cytosol)
   Genes: CAH09609_1

41. 3-hydroxyacyl-[acyl-carrier-protein] dehydratase (n-C18:1), EC 4.2.1.61
   (R)-3-hydroxy-cis-vacc-11-enoyl-[acyl-carrier protein] => H2O + Trans-3-cis-11-vacceoyl-[acyl-carrier protein]  (cytosol)

42. Enoyl-[acyl-carrier-protein] reductase (NADH) (n-C18:1), EC 1.3.1.9
   H+ + NADH + Trans-3-cis-11-vacceoyl-[acyl-carrier protein] => NAD+ + Cis-octadec-11-enoyl-[acyl-carrier protein] (n-C18:1)  (cytosol)
   Genes: CAH06637_1 or CAH07117_1

43. Acyl-[acyl-carrier-protein] synthetase  (n-C16:0), EC 6.2.1.20
   Acyl carrier protein + ATP + Hexadecanoate (n-C16:0) => AMP + Palmitoyl-ACP (n-C16:0ACP) + Diphosphate  (cytosol)
   Genes: CAH07895_1

44. Acyl-[acyl-carrier-protein] synthetase  (n-C16:1)
   Acyl carrier protein + ATP + Hexadecenoate (n-C16:1) => AMP + Cis-hexadec-9-enoyl-[acyl-carrier protein] (n-C16:1) + Diphosphate  (cytosol)
   Genes: CAH07895_1

45. Acyl-[acyl-carrier-protein] synthetase  (n-C18:1)
   Acyl carrier protein + ATP + Octadecenoate (n-C18:1) => AMP + Cis-octadec-11-enoyl-[acyl-carrier protein] (n-C18:1) + Diphosphate  (cytosol)
   Genes: CAH07895_1

46. Acyl-[acyl-carrier-protein] synthetase  (n-C18:0), EC 6.2.1.20
   Acyl carrier protein + ATP + Octadecanoate (n-C18:0) => AMP + Octadecanoyl-ACP (n-C18:0ACP) + Diphosphate  (cytosol)
   Genes: CAH07895_1

47. Acyl-[acyl-carrier-protein] synthetase  (n-C12:0), EC 6.2.1.
   Acyl carrier protein + ATP + Dodecanoate (n-C12:0) => AMP + Dodecanoyl-ACP (n-C12:0ACP) + Diphosphate  (cytosol)
   Genes: CAH07895_1

48. Acyl-[acyl-carrier-protein] synthetase  (n-C10:0), EC 6.2.1.20
   Acyl carrier protein + ATP + Decanoate (n-C10:0) => AMP + Decanoyl-ACP (n-C10:0ACP) + Diphosphate  (cytosol)
   Genes: CAH07895_1

49. Acyl-[acyl-carrier-protein] synthetase  (n-C8:0), EC 6.2.1.
   Acyl carrier protein + ATP + Octanoate (n-C8:0) => AMP + Octanoyl-ACP (n-C8:0ACP) + Diphosphate  (cytosol)
   Genes: CAH07895_1

50. Enoyl-[acyl-carrier-protein] reductase (NADPH) (n-C16:1), EC 1.3.1.10
   H+ + NADPH + Trans-3-cis-9-palmitoleoyl-[acyl-carrier protein] => Cis-hexadec-9-enoyl-[acyl-carrier protein] (n-C16:1) + NADP+  (cytosol)
   Genes: CAH06637_1

51. Enoyl-[acyl-carrier-protein] reductase (NADPH) (n-C16:0), EC 1.3.1.10
   H+ + NADPH + Trans-Hexadec-2-enoyl-[acyl-carrier protein] => NADP+ + Palmitoyl-ACP (n-C16:0ACP)  (cytosol)
   Genes: CAH06637_1

52. Enoyl-[acyl-carrier-protein] reductase (NADPH) (n-C14:0), EC 2.3.1.86
   H+ + NADPH + Trans-Tetradec-2-enoyl-[acyl-carrier protein] => Myristoyl-ACP (n-C14:0ACP) + NADP+  (cytosol)
   Genes: CAH06637_1

53. Enoyl-[acyl-carrier-protein] reductase (NADPH) (n-C12:0), EC 2.3.1.86
   H+ + NADPH + Trans-Dodec-2-enoyl-[acyl-carrier protein] => Dodecanoyl-ACP (n-C12:0ACP) + NADP+  (cytosol)
   Genes: CAH06637_1

54. Enoyl-[acyl-carrier-protein] reductase (NADPH) (n-C10:0), EC 2.3.1.86
   H+ + NADPH + Trans-Dec-2-enoyl-[acyl-carrier protein] => Decanoyl-ACP (n-C10:0ACP) + NADP+  (cytosol)
   Genes: CAH06637_1

55. Trans-2-decenoyl-ACP isomerase
   Trans-Dec-2-enoyl-[acyl-carrier protein] <=> Cis-dec-3-enoyl-[acyl-carrier protein] (n-C10:1)  (cytosol)

56. 3-oxoacyl-[acyl-carrier-protein] synthase (n-C12:1), EC 2.3.1.41
   Cis-dec-3-enoyl-[acyl-carrier protein] (n-C10:1) + H+ + Malonyl-[acyl-carrier protein] => 3-oxo-cis-dodec-5-enoyl-[acyl-carrier protein] + Acyl carrier protein + CO2  (cytosol)
   Genes: CAH05955_1 or CAH08742_1 or CAH09581_1

57. 3-oxoacyl-[acyl-carrier-protein] reductase (n-C12:1), EC 1.1.1.100
   3-oxo-cis-dodec-5-enoyl-[acyl-carrier protein] + H+ + NADPH => (R)-3-hydroxy-cis-dodec-5-enoyl-[acyl-carrier protein] + NADP+  (cytosol)
   Genes: CAH09609_1

58. 3-hydroxyacyl-[acyl-carrier-protein] dehydratase (n-C12:1), EC 4.2.1.61
   (R)-3-hydroxy-cis-dodec-5-enoyl-[acyl-carrier protein] => H2O + Trans-3-cis-5-dodecenoyl-[acyl-carrier protein]  (cytosol)

59. Enoyl-[acyl-carrier-protein] reductase (NADH) (n-C12:1), EC 1.3.1.9
   H+ + NADH + Trans-3-cis-5-dodecenoyl-[acyl-carrier protein] => Cis-dodec-5-enoyl-[acyl-carrier protein] (n-C12:1) + NAD+  (cytosol)
   Genes: CAH06637_1 or CAH07117_1

60. 3-oxoacyl-[acyl-carrier-protein] synthase (n-C14:1), EC 2.3.1.41
   Cis-dodec-5-enoyl-[acyl-carrier protein] (n-C12:1) + H+ + Malonyl-[acyl-carrier protein] => 3-oxo-cis-myristol-7-eoyl-[acyl-carrier protein] + Acyl carrier protein + CO2  (cytosol)
   Genes: CAH05955_1 or CAH08742_1 or CAH09581_1

61. 3-oxoacyl-[acyl-carrier-protein] reductase (n-C14:1), EC 1.1.1.100
   3-oxo-cis-myristol-7-eoyl-[acyl-carrier protein] + H+ + NADPH => (R)-3-hydroxy-cis-myristol-7-eoyl-[acyl-carrier protein] + NADP+  (cytosol)
   Genes: CAH09609_1

62. 3-hydroxyacyl-[acyl-carrier-protein] dehydratase (n-C14:1), EC 4.2.1.61
   (R)-3-hydroxy-cis-myristol-7-eoyl-[acyl-carrier protein] => H2O + Trans-3-cis-7-myristoleoyl-[acyl-carrier protein]  (cytosol)

63. Enoyl-[acyl-carrier-protein] reductase (NADH) (n-C14:1), EC 1.3.1.9
   H+ + NADH + Trans-3-cis-7-myristoleoyl-[acyl-carrier protein] => NAD+ + Cis-tetradec-7-enoyl-[acyl-carrier protein] (n-C14:1)  (cytosol)
   Genes: CAH06637_1 or CAH07117_1

64. Enoyl-[acyl-carrier-protein] reductase (NADPH) (n-C14:1), EC 1.3.1.10
   H+ + NADPH + Trans-3-cis-7-myristoleoyl-[acyl-carrier protein] => NADP+ + Cis-tetradec-7-enoyl-[acyl-carrier protein] (n-C14:1)  (cytosol)
   Genes: CAH06637_1

65. Enoyl-[acyl-carrier-protein] reductase (NADPH) (n-C12:1), EC 1.3.1.10
   H+ + NADPH + Trans-3-cis-5-dodecenoyl-[acyl-carrier protein] => Cis-dodec-5-enoyl-[acyl-carrier protein] (n-C12:1) + NADP+  (cytosol)
   Genes: CAH06637_1

66. Enoyl-[acyl-carrier-protein] reductase (NADPH) (n-C8:0), EC 2.3.1.86
   H+ + NADPH + Trans-Oct-2-enoyl-[acyl-carrier protein] => NADP+ + Octanoyl-ACP (n-C8:0ACP)  (cytosol)
   Genes: CAH06637_1

67. Enoyl-[acyl-carrier-protein] reductase (NADPH) (n-C6:0), EC 2.3.1.86
   H+ + NADPH + Trans-Hex-2-enoyl-[acyl-carrier protein] => Hexanoyl-ACP (n-C6:0ACP) + NADP+  (cytosol)
   Genes: CAH06637_1

68. Enoyl-[acyl-carrier-protein] reductase (NADPH) (n-C4:0), EC 2.3.1.86
   But-2-enoyl-[acyl-carrier protein] + H+ + NADPH => Butyryl-ACP (n-C4:0ACP) + NADP+  (cytosol)
   Genes: CAH06637_1

69. D-alanine-D-alanine ligase (reversible), EC 6.3.2.4
   2 D-Alanine + ATP <=> ADP + D-Alanyl-D-alanine + H+ + Phosphate  (cytosol)
   Genes: CAH06197_1

70. UDP-N-acetylmuramoyl-L-alanyl-D-glutamyl-meso-2,6-diaminopimeloyl-D-alanyl-D-alanine synthetase, EC 6.3.2.10
   D-Alanyl-D-alanine + ATP + UDP-N-acetylmuramoyl-L-alanyl-D-gamma-glutamyl-meso-2,6-diaminopimelate => ADP + H+ + Phosphate + UDP-N-acetylmuramoyl-L-alanyl-D-glutamyl-meso-2,6-diaminopimeloyl-D-alanyl-D-alanine  (cytosol)
   Genes: CAH06159_1

71. Phospho-N-acetylmuramoyl-pentapeptide-transferase (meso-2,6-diaminopimelate), EC 2.7.8.13
   Undecaprenyl phosphate + UDP-N-acetylmuramoyl-L-alanyl-D-glutamyl-meso-2,6-diaminopimeloyl-D-alanyl-D-alanine => Undecaprenyl-diphospho-N-acetylmuramoyl-L-alanyl-D-glutamyl-meso-2,6-diaminopimeloyl-D-alanyl-D-alanine + UMP  (cytosol)
   Genes: CAH06032_1

72. UDP-N-acetylglucosamine-N-acetylmuramyl-(pentapeptide)pyrophosphoryl-undecaprenol N-acetylglucosamine transferase, EC 2.4.1.227
   UDP-N-acetyl-D-glucosamine + Undecaprenyl-diphospho-N-acetylmuramoyl-L-alanyl-D-glutamyl-meso-2,6-diaminopimeloyl-D-alanyl-D-alanine => H+ + Undecaprenyl-diphospho-N-acetylmuramoyl-(N-acetylglucosamine)-L-ala-D-glu-meso-2,6-diaminopimeloyl-D-ala-D-ala + UDP  (cytosol)
   Genes: CAH06029_1

73. Fatty-acid-CoA ligase (decanoate transport via vectoral Co-A coupling)
   ATP [cytosol] + CoA [cytosol] + Decanoate (n-C10:0) [periplasm] + H+ [periplasm] => AMP [cytosol] + Decanoyl-CoA (n-C10:0CoA) [cytosol] + H+ [cytosol] + Diphosphate [cytosol]
   Genes: CAH07895_1 or CAH09932_1

74. Fatty-acid-CoA thioesterase (decanoate), EC 3.1.2.2
   Decanoyl-CoA (n-C10:0CoA) + H2O => CoA + Decanoate (n-C10:0) + H+  (cytosol)

75. Fatty-acid-CoA ligase (dodecanoate transport via vectoral Co-A coupling)
   ATP [cytosol] + CoA [cytosol] + Dodecanoate (n-C12:0) [periplasm] + H+ [periplasm] => AMP [cytosol] + Dodecanoyl-CoA (n-C12:0CoA) [cytosol] + H+ [cytosol] + Diphosphate [cytosol]
   Genes: CAH07895_1 or CAH09932_1

76. Fatty-acid-CoA thioesterase (dodecanoate), EC 3.1.2.2
   Dodecanoyl-CoA (n-C12:0CoA) + H2O => CoA + Dodecanoate (n-C12:0) + H+  (cytosol)

77. Fatty-acid-CoA ligase (tetradecanoate transport via vectoral Co-A coupling)
   ATP [cytosol] + CoA [cytosol] + H+ [periplasm] + Tetradecanoate (n-C14:0) [periplasm] => AMP [cytosol] + H+ [cytosol] + Diphosphate [cytosol] + Tetradecanoyl-CoA (n-C14:0CoA) [cytosol]
   Genes: CAH07895_1 or CAH09932_1

78. Fatty-acid-CoA thioesterase (tetradecanoate), EC 3.1.2.2
   H2O + Tetradecanoyl-CoA (n-C14:0CoA) => CoA + H+ + Tetradecanoate (n-C14:0)  (cytosol)

79. Fatty-acid-CoA ligase (tetradecenoate transport via vectoral Co-A coupling)
   ATP [cytosol] + CoA [cytosol] + H+ [periplasm] + Tetradecenoate (n-C14:1) [periplasm] => AMP [cytosol] + H+ [cytosol] + Diphosphate [cytosol] + Tetradecenoyl-CoA (n-C14:1CoA) [cytosol]
   Genes: CAH07895_1 or CAH09932_1

80. Fatty-acid-CoA thioesterase (tetradecenoate)
   H2O + Tetradecenoyl-CoA (n-C14:1CoA) => CoA + H+ + Tetradecenoate (n-C14:1)  (cytosol)

81. Fatty-acid-CoA ligase (hexadecanoate transport via vectoral Co-A coupling)
   ATP [cytosol] + CoA [cytosol] + H+ [periplasm] + Hexadecanoate (n-C16:0) [periplasm] => AMP [cytosol] + H+ [cytosol] + Palmitoyl-CoA (n-C16:0CoA) [cytosol] + Diphosphate [cytosol]
   Genes: CAH07895_1 or CAH09932_1

82. Fatty-acid-CoA ligase (hexadecenoate transport via vectoral Co-A coupling)
   ATP [cytosol] + CoA [cytosol] + H+ [periplasm] + Hexadecenoate (n-C16:1) [periplasm] => AMP [cytosol] + H+ [cytosol] + Hexadecenoyl-CoA (n-C16:1CoA) [cytosol] + Diphosphate [cytosol]
   Genes: CAH07895_1 or CAH09932_1

83. Fatty-acid-CoA thioesterase (hexadecenoate)
   H2O + Hexadecenoyl-CoA (n-C16:1CoA) => CoA + H+ + Hexadecenoate (n-C16:1)  (cytosol)

84. Fatty-acid-CoA ligase (octadecanoate transport via vectoral Co-A coupling)
   ATP [cytosol] + CoA [cytosol] + H+ [periplasm] + Octadecanoate (n-C18:0) [periplasm] => AMP [cytosol] + H+ [cytosol] + Diphosphate [cytosol] + Stearoyl-CoA (n-C18:0CoA) [cytosol]
   Genes: CAH07895_1 or CAH09932_1

85. Fatty-acid-CoA thioesterase (octadecanoate), EC 3.1.2.2
   H2O + Stearoyl-CoA (n-C18:0CoA) => CoA + H+ + Octadecanoate (n-C18:0)  (cytosol)

86. Fatty-acid-CoA ligase (octadecenoate transport via vectoral Co-A coupling)
   ATP [cytosol] + CoA [cytosol] + H+ [periplasm] + Octadecenoate (n-C18:1) [periplasm] => AMP [cytosol] + H+ [cytosol] + Octadecenoyl-CoA (n-C18:1CoA) [cytosol] + Diphosphate [cytosol]
   Genes: CAH07895_1 or CAH09932_1

87. Fatty-acid-CoA thioesterase (octadecenoate)
   H2O + Octadecenoyl-CoA (n-C18:1CoA) => CoA + H+ + Octadecenoate (n-C18:1)  (cytosol)

88. Fatty-acid-CoA ligase (hexanoate transport via vectoral Co-A coupling)
   ATP [cytosol] + CoA [cytosol] + H+ [periplasm] + Hexanoate (n-C6:0) [periplasm] => AMP [cytosol] + H+ [cytosol] + Hexanoyl-CoA (n-C6:0CoA) [cytosol] + Diphosphate [cytosol]
   Genes: CAH07895_1 or CAH09932_1

89. Fatty-acid-CoA thioesterase (hexanoate)
   H2O + Hexanoyl-CoA (n-C6:0CoA) => CoA + H+ + Hexanoate (n-C6:0)  (cytosol)

90. Fatty-acid-CoA ligase (octanoate transport via vectoral Co-A coupling)
   ATP [cytosol] + CoA [cytosol] + H+ [periplasm] + Octanoate (n-C8:0) [periplasm] => AMP [cytosol] + H+ [cytosol] + Octanoyl-CoA (n-C8:0CoA) [cytosol] + Diphosphate [cytosol]
   Genes: CAH07895_1 or CAH09932_1

91. Fatty-acid-CoA thioesterase (octanoate)
   H2O + Octanoyl-CoA (n-C8:0CoA) => CoA + H+ + Octanoate (n-C8:0)  (cytosol)

92. Alpha-D-glucose cytidylyltransferase, EC 2.7.7.33
   CTP + D-Glucose 1-phosphate + H+ <=> Diphosphate + CDP-glucose  (cytosol)
   Genes: CAH08303_1

93. CDP glucose 4 6 dehydratase, EC 4.2.1.45
   CDP-glucose => H2O + CDP-4-dehydro-6-deoxy-D-glucose  (cytosol)

94. CDP 4 dehydro 6 deoxyglucose reductase
   H+ + NADH + CDP-4-dehydro-6-deoxy-D-glucose => H2O + NAD+ + CDP-4-dehydro-3-6-dideoxy-D-glucose  (cytosol)

95. CDP abequose synthase
   H+ + NADH + CDP-4-dehydro-3-6-dideoxy-D-glucose => NAD+ + CDP-abequose  (cytosol)

96. Glucose-1-phosphate thymidylyltransferase, EC 2.7.7.24
   DTTP + D-Glucose 1-phosphate + H+ => DTDPglucose + Diphosphate  (cytosol)
   Genes: CAH06749_1 or CAH07256_1 or CAH08303_1 or CAH09144_1 or CAH09193_1

97. DTDPglucose 4,6-dehydratase, EC 4.2.1.46
   DTDPglucose => DTDP-4-dehydro-6-deoxy-D-glucose + H2O  (cytosol)
   Genes: CAH07406_1 or CAH08300_1 or CAH08302_1 or CAH09192_1

98. DTDP-4-dehydrorhamnose 3,5-epimerase, EC 5.1.3.13
   DTDP-4-dehydro-6-deoxy-D-glucose => DTDP-4-dehydro-6-deoxy-L-mannose  (cytosol)
   Genes: CAH06750_1 or CAH07257_1 or CAH08083_1 or CAH09143_1

99. DTDP-4-dehydrorhamnose reductase, EC 1.1.1.133
   DTDP-4-dehydro-6-deoxy-L-mannose + H+ + NADPH => DTDP-L-rhamnose + NADP+  (cytosol)
   Genes: CAH07013_1 or CAH07609_1

100. UTP-glucose-1-phosphate uridylyltransferase (irreversible), EC 2.7.7.9
   D-Glucose 1-phosphate + H+ + UTP => Diphosphate + UDPglucose  (cytosol)
   Genes: CAH07594_1

101. UDPglucose 6-dehydrogenase, EC 1.1.1.22
   H2O + 2 NAD+ + UDPglucose => 3 H+ + 2 NADH + UDP-D-glucuronate  (cytosol)
   Genes: CAH08084_1

102. Glutamate racemase, EC 5.1.1.3
   D-Glutamate <=> L-Glutamate  (cytosol)
   Genes: CAH06207_1

103. Mannose-1-phosphate guanylyltransferase (GDP), EC 2.7.7.22
   GDP + H+ + D-Mannose 1-phosphate => GDP-D-mannose + Phosphate  (cytosol)
   Genes: CAH08511_1 or CAH09798_1

104. GDP-mannose mannosyl hydrolase
   GDP-D-mannose + H2O => GDP + H+ + D-Mannose  (cytosol)

105. Myo-inositol 1-phosphatase, EC 3.1.3.25
   H2O + 1D-myo-Inositol 1-phosphate => Myo-Inositol + Phosphate  (cytosol)
   Genes: CAH09860_1

106. O-antigen Acetyl-Transferase
   Acetyl-CoA + Undecaprenyl diphosphate galactose-rhamnose-mannose-abequose => CoA + Undecaprenyl diphosphate galactose-rhamnose-mannose-abequose-acetyl  (cytosol)

107. Undecaprenyl-diphosphatase
   H2O + Undecaprenyl diphosphate => H+ + Phosphate + Undecaprenyl phosphate  (cytosol)
   Genes: CAH05846_1

108. Glucosamine-1-phosphate N-acetyltransferase, EC 2.3.1.157
   Acetyl-CoA + D-Glucosamine 1-phosphate => N-Acetyl-D-glucosamine 1-phosphate + CoA + H+  (cytosol)

109. UDP-N-acetylglucosamine diphosphorylase, EC 2.7.7.23
   N-Acetyl-D-glucosamine 1-phosphate + H+ + UTP => Diphosphate + UDP-N-acetyl-D-glucosamine  (cytosol)

110. UDP-N-acetylglucosamine 1-carboxyvinyltransferase, EC 2.5.1.7
   Phosphoenolpyruvate + UDP-N-acetyl-D-glucosamine => Phosphate + UDP-N-acetyl-3-O-(1-carboxyvinyl)-D-glucosamine  (cytosol)
   Genes: CAH09184_1

111. UDP-N-acetylenolpyruvoylglucosamine reductase, EC 1.3.1.98
   H+ + NADPH + UDP-N-acetyl-3-O-(1-carboxyvinyl)-D-glucosamine => NADP+ + UDP-N-acetylmuramate  (cytosol)
   Genes: CAH08555_1

112. UDP-N-acetylmuramoyl-L-alanine synthetase, EC 6.3.2.8
   L-Alanine + ATP + UDP-N-acetylmuramate => ADP + H+ + Phosphate + UDP-N-acetylmuramoyl-L-alanine  (cytosol)
   Genes: CAH06028_1

113. UDP-N-acetylmuramoyl-L-alanyl-D-glutamate synthetase, EC 6.3.2.9
   ATP + D-Glutamate + UDP-N-acetylmuramoyl-L-alanine => ADP + H+ + Phosphate + UDP-N-acetylmuramoyl-L-alanyl-D-glutamate  (cytosol)
   Genes: CAH06031_1

114. UDP-N-acetylmuramoyl-L-alanyl-D-glutamyl-meso-2,6-diaminopimelate synthetase, EC 6.3.2.13
   Meso-2,6-Diaminoheptanedioate + ATP + UDP-N-acetylmuramoyl-L-alanyl-D-glutamate => ADP + H+ + Phosphate + UDP-N-acetylmuramoyl-L-alanyl-D-gamma-glutamyl-meso-2,6-diaminopimelate  (cytosol)
   Genes: CAH06033_1

115. Glutamine-fructose-6-phosphate transaminase, EC 2.6.1.16
   D-Fructose 6-phosphate + L-Glutamine => D-Glucosamine 6-phosphate + L-Glutamate  (cytosol)

116. Phosphoglucosamine mutase, EC 5.4.2.10
   D-Glucosamine 1-phosphate <=> D-Glucosamine 6-phosphate  (cytosol)

Genes: CAH09609_1, CAH05955_1, CAH08742_1, CAH09581_1, CAH07895_1, CAH06197_1, CAH06637_1, CAH07117_1, CAH09932_1, CAH08303_1, CAH06749_1, CAH07256_1, CAH09144_1, CAH09193_1, CAH07594_1, CAH06207_1, CAH08511_1, CAH09798_1, CAH09860_1, CAH06032_1, CAH06750_1, CAH07257_1, CAH08083_1, CAH09143_1, CAH07013_1, CAH07609_1, CAH07406_1, CAH08300_1, CAH08302_1, CAH09192_1, CAH06033_1, CAH09184_1, CAH06029_1, CAH06031_1, CAH06028_1, CAH08555_1, CAH05846_1, CAH08084_1, CAH06159_1